SRR9274755.asm1 (Gibbons-Lab/2021_microbiome_course_data): Nicotinate and nicotinamide metabolism
Organism: an organism or community that the file does not name
3 reactions and 2 genes.
The model file names no subsystems; reactions are grouped by the subsystem or pathway that their identifiers have in BiGG, VMH, KEGG or MetaCyc, so a group may be only a fragment of its pathway.

reaction | equation | compartment | EC | gene rule | PMID
ASPO2: L-aspartate oxidase | L-Aspartate + NAD+ -> 2 H+ + Iminoaspartate + NADH | cytosol | 1.4.1.21 | k141_65_144 or k141_91_64 | -
ASPO2y: L-aspartate oxidase | L-Aspartate + NADP+ -> 2 H+ + Iminoaspartate + NADPH | cytosol | 1.4.1.21 | k141_65_144 or k141_91_64 | -
NAPRT: NAPRTase (rev) | H+ + Nicotinate + 5-Phospho-alpha-D-ribose 1-diphosphate <-> Nicotinate D-ribonucleotide + Diphosphate | cytosol | 2.4.2.11 | - | -